De Novo Triacylglycerol Biosynthesis TG(14:0/20:4(5Z,8Z,11Z,14Z)/20:1(11Z)) (SMP0016664, PW017539)

Organism: Homo sapiens
Category: Metabolite Pathway / Metabolic

Description:
A triglyceride (TG, triacylglycerol, TAG, or triacylglyceride) is an ester derived from glycerol and three fatty acids. Triglycerides are the main constituents of body fat in humans and other animals, as well as vegetable fat. They are also present in the blood to enable the bidirectional transference of adipose fat and blood glucose from the liver, and are a major component of human skin oils. (Wikipedia) De novo biosynthesis of triglycerides is also known as the phosphatidic acid pathway, and it is mainly associated with the liver and adipose tissue. All membrane-localized enzymes are coloured dark green in the image. First, dihydroxyacetone phosphate (or glycerone phosphate) from glycolysis is used by the cytosolic enzyme glycerol-3-phosphate dehydrogenase [NAD(+)] to synthesize sn-glycerol 3-phosphate. Second, the mitochondrial outer membrane enzyme glycerol-3-phosphate acyltransferase esterifies an acyl-group to the sn-1 position of sn-glycerol 3-phosphate to form 1-acyl-sn-glycerol 3-phosphate (lysophosphatidic acid or LPA). The next three steps are localized to the endoplasmic reticulum membrane. The enzyme 1-acyl-sn-glycerol-3-phosphate acyltransferase converts LPA into phosphatidic acid (1,2-diacyl-sn-glycerol 3-phosphate) by esterifying an acyl-group to the sn-2 position of the glycerol backbone. Next, magnesium-dependent phosphatidate phosphatase catalyzes the conversion of phosphatidic acid into diacylglycerol. Last, the enzyme diacylglycerol O-acyltransferase synthesizes triacylglycerol from diacylglycerol and a fatty acyl-CoA.

Reactions:
1. NADH + Dihydroxyacetone phosphate + Hydrogen Ion => NAD + Glycerol 3-phosphate; catalyst: Glycerol-3-phosphate dehydrogenase [NAD(+)], cytoplasmic (GPD1)
2. Tetradecanoyl-CoA + Glycerol 3-phosphate => Coenzyme A + LPA(14:0/0:0); catalyst: Glycerol-3-phosphate acyltransferase 1, mitochondrial (GPAM)
3. Arachidonyl-CoA + LPA(14:0/0:0) => Coenzyme A + PA(14:0/20:4(5Z,8Z,11Z,14Z)); catalyst: 1-acyl-sn-glycerol-3-phosphate acyltransferase alpha (AGPAT1)
4. PA(14:0/20:4(5Z,8Z,11Z,14Z)) + Water => DG(14:0/20:4(5Z,8Z,11Z,14Z)/0:0) + Phosphate; catalyst: Phosphatidate phosphatase LPIN1 (LPIN1)
5. DG(14:0/20:4(5Z,8Z,11Z,14Z)/0:0) + Gondoyl-CoA => Coenzyme A + TG(14:0/20:4(5Z,8Z,11Z,14Z)/20:1(11Z)); catalyst: Diacylglycerol O-acyltransferase 1 (DGAT1)

Linked pathways:
Glycolysis via Dihydroxyacetone phosphate

Proteins:
Glycerol-3-phosphate acyltransferase 1, mitochondrial (GPAM, Q9HCL2); Glycerol-3-phosphate dehydrogenase [NAD(+)], cytoplasmic (GPD1, P21695); 1-acyl-sn-glycerol-3-phosphate acyltransferase alpha (AGPAT1, Q99943); Diacylglycerol O-acyltransferase 1 (DGAT1, O75907); Phosphatidate phosphatase LPIN1 (LPIN1, Q14693)

Metabolites:
Arachidonyl-CoA; Coenzyme A; DG(14:0/20:4(5Z,8Z,11Z,14Z)/0:0); Dihydroxyacetone phosphate; Glycerol 3-phosphate; Gondoyl-CoA; Hydrogen Ion; LPA(14:0/0:0); NAD; NADH; PA(14:0/20:4(5Z,8Z,11Z,14Z)); Phosphate; TG(14:0/20:4(5Z,8Z,11Z,14Z)/20:1(11Z)); Tetradecanoyl-CoA; Water

References:
PMID 18238778, PMID 21873652, PMID 16214399, PMID 8944226, PMID 24549054, PMID 7772607, PMID 14702039, PMID 17974005